Drug metabolism - cytochrome P450 in Legionella pneumophila subsp. fraseri
Subsystem of 91892.16 (emmamglass/PATHGENN), a genome-scale metabolic model of Legionella pneumophila subsp. fraseri. It holds 5 reactions and 11 genes.
The model file names no subsystems; reactions are grouped by the subsystem or pathway that their identifiers have in BiGG, VMH, KEGG or MetaCyc, so a group may be only a fragment of its pathway.
Identifiers like lph:LPV_2819 are KEGG genes, often of other species, which seem to stand in for this genome's matching genes.

reaction | equation | compartment | EC | gene rule | PMID
rxn11834_c: 2-phenyl-1,3-propanediol monocarbamate:NAD+ oxidoreductase | 2-Phenyl-1,3-propanediol monocarbamate + NAD <=> 3-Carbamoyl-2-phenylpropionaldehyde + NADH + H+ | cytosol | 1.1.1.1 | lph:LPV_2819 or reh:H16_B1699 or paej:H70737_30070 or efq:DR75_2149 or ret:RHE_CH02884 | -
rxn11838_c: 4-hydroxy-5-phenyltetrahydro-1,3-oxazin-2-one:NAD+ oxidoreductase | 4-Hydroxy-5-phenyltetrahydro-1,3-oxazin-2-one + NAD => 5-Phenyl-1,3-oxazinane-2,4-dione + NADH + H+ | cytosol | 1.1.1.1 | lph:LPV_2819 or reh:H16_B1699 or paej:H70737_30070 or efq:DR75_2149 or ret:RHE_CH02884 | -
rxn11809_c: alcophosphamide:NAD+ oxidoreductase | Aldophosphamide + NADH + H+ <=> Alcophosphamide + NAD | cytosol | 1.1.1.1 | lph:LPV_2819 or reh:H16_B1699 or paej:H70737_30070 or efq:DR75_2149 or ret:RHE_CH02884 | -
rxn11808_c: 4-Glutathionyl Cyclophosphamide Hydrolase | GSH + Aldophosphamide <=> 4-Glutathionyl cyclophosphamide + H2O | cytosol | 2.5.1.18 | hsi:BOX17_13615 or rbd:ALSL_1589 or sjp:SJA_C1-19860 or lpo:LPO_1978 or calh:IJ00_09070 | -
rxn11794_c: tamoxifen,NADPH:oxygen oxidoreductase (N-oxide-forming) | Tamoxifen + NADPH + O2 <=> Tamoxifen N-oxide + H2O + NADP | cytosol | 1.14.13.8 | toq:HCG51_04390 | -

Genes: lph:LPV_2819, reh:H16_B1699, paej:H70737_30070, efq:DR75_2149, ret:RHE_CH02884, hsi:BOX17_13615, rbd:ALSL_1589, sjp:SJA_C1-19860, lpo:LPO_1978, calh:IJ00_09070, toq:HCG51_04390